A KEGG organism pathway
Organism: Pseudomonas monteilii SB3101 (Prokaryotes > Bacteria > other Gammaproteobacteria > Pseudomonas)
Derived from the reference map by orthology, which does not show that the pathway is active here.

## Reactions
* 3-Hydroxy-3-(4-methylpent-3-en-1-yl)glutaryl-CoA => 7-Methyl-3-oxo-6-octenoyl-CoA. 3-Hydroxy-3-(4-methylpent-3-en-1-yl)glutaryl-CoA <=> 7-Methyl-3-oxo-6-octenoyl-CoA + Acetate (R08090, EC 4.1.3.4). Catalysed by hydroxymethylglutaryl-CoA lyase: X970_14180.
* 7-Methyl-3-oxo-6-octenoyl-CoA => 5-Methylhex-4-enoyl-CoA. 7-Methyl-3-oxo-6-octenoyl-CoA + CoA <=> 5-Methylhex-4-enoyl-CoA + Acetyl-CoA (R08091, EC 2.3.1.16). Catalysed by acetyl-CoA acyltransferase: fadA (X970_06545).
* (2E)-5-Methylhexa-2,4-dienoyl-CoA => 3-Hydroxy-5-methylhex-4-enoyl-CoA. (2E)-5-Methylhexa-2,4-dienoyl-CoA + H2O <=> 3-Hydroxy-5-methylhex-4-enoyl-CoA (R08093, EC 4.2.1.17). Catalysed by enoyl-CoA hydratase: X970_06955, X970_12415; 3-hydroxyacyl-CoA dehydrogenase / enoyl-CoA hydratase / 3-hydroxybutyryl-CoA epimerase / enoyl-CoA isomerase: fadB (X970_06540).
* 3-Hydroxy-5-methylhex-4-enoyl-CoA => 5-Methyl-3-oxo-4-hexenoyl-CoA. 3-Hydroxy-5-methylhex-4-enoyl-CoA + NAD+ <=> 5-Methyl-3-oxo-4-hexenoyl-CoA + NADH + H+ (R08094, EC 1.1.1.35). Catalysed by 3-hydroxyacyl-CoA dehydrogenase / enoyl-CoA hydratase / 3-hydroxybutyryl-CoA epimerase / enoyl-CoA isomerase: fadB.
* 5-Methyl-3-oxo-4-hexenoyl-CoA => 3-Methylcrotonyl-CoA. 5-Methyl-3-oxo-4-hexenoyl-CoA + CoA <=> 3-Methylcrotonyl-CoA + Acetyl-CoA (R08095, EC 2.3.1.16). Catalysed by acetyl-CoA acyltransferase: fadA.
* cis-2-Methyl-5-isopropylhexa-2,5-dienoyl-CoA => 3-Hydroxy-2,6-dimethyl-5-methylene-heptanoyl-CoA. cis-2-Methyl-5-isopropylhexa-2,5-dienoyl-CoA + H2O <=> 3-Hydroxy-2,6-dimethyl-5-methylene-heptanoyl-CoA (R06411, EC 4.2.1.17). Catalysed by enoyl-CoA hydratase: X970_06955, X970_12415; 3-hydroxyacyl-CoA dehydrogenase / enoyl-CoA hydratase / 3-hydroxybutyryl-CoA epimerase / enoyl-CoA isomerase: fadB.
* trans-2-Methyl-5-isopropylhexa-2,5-dienoyl-CoA => 3-Hydroxy-2,6-dimethyl-5-methylene-heptanoyl-CoA. trans-2-Methyl-5-isopropylhexa-2,5-dienoyl-CoA + H2O <=> 3-Hydroxy-2,6-dimethyl-5-methylene-heptanoyl-CoA (R06412, EC 4.2.1.17). Catalysed by enoyl-CoA hydratase: X970_06955, X970_12415; 3-hydroxyacyl-CoA dehydrogenase / enoyl-CoA hydratase / 3-hydroxybutyryl-CoA epimerase / enoyl-CoA isomerase: fadB.

The pathway described above: Pinene, camphor and geraniol degradation - Pseudomonas monteilii SB3101
KEGG pathway pmot00907
Class: Metabolism > Metabolism of terpenoids and polyketides
